One subsystem of 2702.492 (emmamglass/bacterialvaginosis_interactions), a genome-scale metabolic model of Gardnerella vaginalis: 13 reactions and 11 genes.
The model file names no subsystems; reactions are grouped by the subsystem or pathway that their identifiers have in BiGG, VMH, KEGG or MetaCyc, so a group may be only a fragment of its pathway.
Identifiers like gva:HMPREF0424_1220 are KEGG genes, often of other species, which seem to stand in for this genome's matching genes.

1. L-erythro-4-Hydroxyglutamate:2-oxoglutarate aminotransferase, EC 2.6.1.1, 2.6.1.23
   2-Oxoglutarate + (2S,4R)-2-amino-4-hydroxypentanedioate ⇌ L-Glutamate + (2R)-2-hydroxy-4-oxopentanedioate  (cytosol)
   Genes: gva:HMPREF0424_1220

2. Amino-Acid N-Acetyltransferase, EC 2.3.1.1
   Acetyl-CoA + L-Glutamate → N-Acetyl-L-glutamate + CoA + H+  (cytosol)
   Genes: lacy:A4V08_33620

3. ATP-L-glutamate 5-phosphotransferase, EC 2.7.2.11
   ATP + L-Glutamate ⇌ L-Glutamyl 5-phosphate + ADP  (cytosol)
   Genes: gva:HMPREF0424_1221

4. Glutamate-5-Semialdehyde Dehydrogenase, Glyoxysome, EC 1.2.1.41
   NADPH + H+ + L-Glutamyl 5-phosphate → L-Glutamate5-semialdehyde + NADP + Phosphate  (cytosol)
   Genes: gva:HMPREF0424_1018

5. Acetyl-Coa:Putrescine N-Acetyltransferase, EC 2.3.1.57
   Putrescine + Acetyl-CoA → N-Acetylputrescine + CoA + H+  (cytosol)
   Genes: vow:A9237_23535

6. rxn05124, EC 1.4.3.-, 1.4.3.M3
   O2 + gamma-L-Glutamylputrescine + H2O → gamma-glutamyl-gamma-butyraldehyde + H2O2 + NH3  (cytosol)
   Genes: bac:BamMC406_5161

7. L-Ornithine Ammonia-Lyase (Cyclizing; L-Proline-Forming), EC 4.3.1.12
   Ornithine → L-Proline + NH3  (cytosol)
   Genes: car:cauri_1343

8. 1-pyrroline-5-carboxylate reductase, EC 1.5.1.2
   NADP + L-Proline ⇌ 1-Pyrroline-5-carboxylate + NADPH + 2 H+  (cytosol)
   Genes: gva:HMPREF0424_0647

9. 1-pyrroline-5-carboxylate reductase, EC 1.5.1.2
   NAD + L-Proline ⇌ NADH + 2 H+ + 1-Pyrroline-5-carboxylate  (cytosol)
   Genes: gva:HMPREF0424_0647

10. Proline Racemase, EC 5.1.1.4
   L-Proline → D-Proline  (cytosol)
   Genes: hdi:HDIA_0807

11. 4-Guanidinobutanamide amidohydrolase, EC 3.5.1.4
   4-Guanidinobutanamide + H2O → 4-Guanidinobutanoate + NH3  (cytosol)
   Genes: vei:Veis_0353 or lagg:B0E33_10030

12. HPROa, EC 1.5.1.2
   trans-4-Hydroxy-L-proline + NAD ⇌ 3-Hydroxy-L-1-pyrroline-5-carboxylate + NADH + 2 H+  (cytosol)
   Genes: gva:HMPREF0424_0647

13. L-hydroxyproline dehydrogenase (NADP), EC 1.5.1.2
   NADP + trans-4-Hydroxy-L-proline ⇌ NADPH + 2 H+ + 3-Hydroxy-L-1-pyrroline-5-carboxylate  (cytosol)
   Genes: gva:HMPREF0424_0647

Subsystem: Arginine and proline metabolism